AGORA2 Escherichia coli HS: Glutamate metabolism
Organism: Escherichia coli HS
12 reactions and 20 genes.

reaction | equation | compartment | EC | gene rule | PMID
D-Glutamate hydro-lyase (cyclizing) | D-Glutamate <=> 5-Oxo-D-proline + Water | cytosol | - | ECHS_RS13610 | -
glutamate racemase | D-Glutamate <=> L-glutamate | cytosol | 5.1.1.3 | 331112.6.4093.peg | -
4-aminobutyrate transaminase | 4-Aminobutanoate + 2-Oxoglutarate <=> L-glutamate + Succinic semialdehyde | cytosol | 2.6.1.19 | ECHS_RS13800 or ECHS_RS06990 | -
L-Alanine Transaminase | 2-Oxoglutarate + L-alanine <=> L-glutamate + Pyruvate | cytosol | 2.6.1.2 | 331112.6.2391.peg | -
ATP:L-glutamate 1-phosphotransferase | ATP + L-glutamate + proton <=> ADP + L-Glutamyl 1-phosphate | cytosol | - | ECHS_RS15225 or WP_012135971.1 | -
Glutamine Synthetase | ATP + L-glutamate + Ammonium => ADP + L-glutamine + proton + hydrogenphosphate | cytosol | 6.3.1.2 | 331112.6.3988_18.peg | -
glutaminase | L-glutamine + Water => L-glutamate + Ammonium | cytosol | 1.4.1.13, 1.4.7.1, 3.5.1.2, 3.5.1.38, 4.3.3.6, 6.3.4.2, 6.3.5.2, 6.3.5.4, 6.3.5.5 | 331112.6.1569.peg or 331112.6.551.peg | -
Glutamate Decarboxylase | L-glutamate + proton => 4-Aminobutanoate + Carbon dioxide | cytosol | 4.1.1.15 | (ECHS_RS18310 or ECHS_RS07790) or (WP_000978647.1 or WP_001295380.1) | -
L-Glutamate:NADP+ oxidoreductase (transaminating) | 2 L-glutamate + Nicotinamide adenine dinucleotide phosphate <=> 2-Oxoglutarate + L-glutamine + proton + Nicotinamide adenine dinucleotide phosphate - reduced | cytosol | 1.4.1.13 | ECHS_RS16780 and (ECHS_RS13675 or ECHS_RS16785) | -
glutamate synthase (NADH2) | 2-Oxoglutarate + L-glutamine + proton + Nicotinamide adenine dinucleotide - reduced => 2 L-glutamate + Nicotinamide adenine dinucleotide | cytosol | 1.4.1.13 | 331112.6.3324_1.peg or 331112.6.3325_2.peg | -
1-pyrroline-5-carboxylate dehydrogenase | 1-Pyrroline-5-carboxylate + 2 Water + Nicotinamide adenine dinucleotide => L-glutamate + proton + Nicotinamide adenine dinucleotide - reduced | cytosol | 1.5.1.12 | ECHS_RS05530 | -
1-pyrroline-5-carboxylate dehydrogenase | L-Glutamate 5-semialdehyde + Water + Nicotinamide adenine dinucleotide => L-glutamate + 2 proton + Nicotinamide adenine dinucleotide - reduced | cytosol | 1.5.1.12 | ECHS_RS05530 | -